# Two-component system - Brucella melitensis M5-90
KEGG pathway bmg02020
Organism: Brucella melitensis M5-90 (Prokaryotes > Bacteria > Alphaproteobacteria > Brucella)
Derived from the reference map by orthology, which does not show that the pathway is active here.
Class: Environmental Information Processing > Signal transduction

Two-component signal transduction systems enable bacteria to sense, respond, and adapt to changes in their environment or in their intracellular state. Each two-component system consists of a sensor protein-histidine kinase (HK) and a response regulator (RR). In the prototypical two-component pathway, the sensor HK phosphorylates its own conserved His residue in response to a signal(s) in the environment. Subsequently, the phosphoryl group of HK is transferred onto a specific Asp residue on the RR. The activated RR can then effect changes in cellular physiology, often by regulating gene expression. Two-component pathways thus often enable cells to sense and respond to stimuli by inducing changes in transcription.

Interactions and regulation (reference wiring, genes placed by orthology)
- Key: -> activation, -| inhibition, => induced expression, =| repressed expression, --- binding, -+- dissociation, ..> indirect effect, -/- lost interaction, ... state change.
- Orthophosphate is linked to BM590_A0326 [phoR] (relation type not given)
- BM590_A0326 [phoR] -> BM590_A2133 [phoB] (phosphorylation)
- BM590_A2133 [phoB] => BM590_A1199 [ALP]
- BM590_A0369 [narL] => narG; narH; narJ; narI
- Potassium cation is linked to BM590_A1518 [envZ] (relation type not given)
- BM590_A1518 [envZ] -> BM590_A1517 [ompR] (phosphorylation)
- BM590_A0148 [glnD] -> BM590_A1006 [glnB]
- BM590_A1006 [glnB] -> BM590_A1116 [glnL]
- BM590_A1116 [glnL] -> BM590_A1115 [glnG] (phosphorylation)
- BM590_A1115 [glnG] => BM590_A1005 [glnA]/BM590_B0698 [glnA]/BM590_B0731 [glnA]
- Nitrogen is linked to BM590_A1116 [glnL] and BM590_A1114 [ntrY] (relation type not given)
- BM590_A1114 [ntrY] -> BM590_A1113 [ntrX] (phosphorylation)
- BM590_A2077 [chvG] -> BM590_A2076 [chvI] (phosphorylation)
- BM590_A0593 [divJ] -> BM590_B0582 [pleD]; divK (phosphorylation)
- divK -> BM590_A0634 [pleC]
- divK -| BM590_A1038 [cckA] (indirect effect)
- BM590_A1038 [cckA] -> BM590_A1587 [chpT] (phosphorylation)
- BM590_A1587 [chpT] -| BM590_B0045 [cpdR] (phosphorylation)
- BM590_A1587 [chpT] -> BM590_A1589 [ctrA] (phosphorylation)
- BM590_A0634 [pleC] -> BM590_B0582 [pleD] (phosphorylation)
- BM590_B0582 [pleD] is linked to 3',5'-Cyclic diGMP (relation type not given)
- BM590_A0137 [regB] -> BM590_A0139 [regA] (phosphorylation)
- BM590_A0139 [regA] => cycA/BM590_A0039 [CYC]; BM590_A1538 [UQCRFS1]; BM590_A1537 [CYTB]; BM590_A1536 [CYC1]; BM590_A0390 [ccoN]; BM590_A0389 [ccoO]; BM590_A0388 [ccoQ]; BM590_A0387 [ccoP]; BM590_B0484 [cydA]; cydB; ybgT

Genes
- BM590_A0326: histidine kinase [K07636; EC 2.7.13.3]
- BM590_A2133: phosphate regulon transcriptional regulatory protein PhoB [K07657]
- BM590_A1199: alkaline phosphatase precursor [K01077; EC 3.1.3.1]
- BM590_A2128: conserved hypothetical protein [K02040]
- BM590_A1518: integral membrane sensor signal transduction histidine kinase [K07638; EC 2.7.13.3]
- BM590_A1517: protein petR [K07659]
- BM590_A0629: protease Do [K04771; EC 3.4.21.107]
- BM590_A1395: protease Do [K04771; EC 3.4.21.107]
- BM590_B0784: RND family efflux transporter MFP subunit [K07799]
- BM590_B0783: putative multidrug efflux transporter protein [K07788]
- BM590_B1124: Flagellin A [K02406]
- BM590_B0128: flagellar motor protein MotA [K02556]
- BM590_A0796: cytochrome oxidase assembly [K02259; EC 1.17.99.9]
- BM590_A0001: chromosomal replication initiator protein DnaA [K02313]
- BM590_B0557: putative lysylphosphatidylglycerol synthetase [K14205; EC 2.3.2.3]
- BM590_A2077: Sensor protein chvG [K14980; EC 2.7.13.3]
- BM590_A2076: Transcriptional regulatory protein chvI [K14981]
- BM590_B0162: citrate lyase, beta subunit, putative [K01644; EC 4.1.3.34]
- BM590_B0844: citrate lyase subunit beta [K01644; EC 4.1.3.34]
- BM590_A0369: two component transcriptional regulator, LuxR family protein [K07684]
- narG (BM590_B0293): nitrate reductase subunit alpha [K00370; EC 1.7.5.1, 1.7.99.-]
- narH (BM590_B0292): nitrate reductase subunit beta [K00371; EC 1.7.5.1, 1.7.99.-]
- narI (BM590_B0290): Nitrate reductase, gamma subunit [K00374; EC 1.7.5.1, 1.7.99.-]
- narJ (BM590_B0291): nitrate reductase molybdenum cofactor assembly chaperone [K00373]
- BM590_A0148: protein-P-II uridylyltransferase [K00990; EC 2.7.7.59]
- BM590_A1006: nitrogen regulatory protein P-II [K04751]
- BM590_A1116: nitrogen regulation protein ntrB [K07708; EC 2.7.13.3]
- BM590_A1115: nitrogen regulation protein NR(I) [K07712]
- BM590_A1005: glutamine synthetase, type I [K01915; EC 6.3.1.2]
- BM590_B0698: glutamate--ammonia ligase [K01915; EC 6.3.1.2]
- BM590_B0731: glutamine synthetase [K01915; EC 6.3.1.2]
- BM590_A1114: PAS domain S-box-containing protein [K13598; EC 2.7.13.3]
- BM590_A1113: nitrogen assimilation regulatory protein [K13599]
- BM590_A1765: acetyl-CoA acetyltransferase [K00626; EC 2.3.1.9]
- BM590_B0424: acetyl-CoA acetyltransferase [K00626; EC 2.3.1.9]
- BM590_B0760: acetyl-CoA acetyltransferase [K00626; EC 2.3.1.9]
- BM590_A0164: RNA polymerase sigma-54 factor [K03092]
- BM590_A0634: PAS domain S-box-containing protein [K07716; EC 2.7.13.3]
- BM590_B0582: response regulator PleD [K02488; EC 2.7.7.65]
- BM590_A0593: integral membrane sensor signal transduction histidine kinase [K11357; EC 2.7.13.3]
- divK (BM590_B0583): Response regulator receiver [K11443]
- BM590_A1038: PAS domain S-box-containing protein [K13587; EC 2.7.13.3]
- BM590_A1587: conserved hypothetical protein [K13588]
- BM590_A1589: conserved hypothetical protein [K13584]
- BM590_B0045: Response regulator receiver [K13589]
- BM590_A0372: TRAP dicarboxylate transporter-DctP subunit [K11688]
- BM590_A0370: conserved hypothetical protein [K11689]
- BM590_A0371: TRAP transporter, DctM subunit [K11690]
- BM590_B0329: glutaminase [K01425; EC 3.5.1.2]
- BM590_A0137: Sensor histidine kinase regB [K15011; EC 2.7.13.3]
- BM590_A0139: photosynthetic apparatus regulatory protein regA [K15012]
- BM590_A1538: ubiquinol-cytochrome c reductase, iron-sulfur subunit [K00411; EC 7.1.1.8]
- BM590_A1537: cytochrome b [K00412]
- BM590_A1536: cytochrome c1 precursor [K00413]
- BM590_A0039: cytochrome c [K08738]
- cycA (BM590_B0169): Cytochrome c heme-binding site [K08738]
- BM590_A0390: cytochrome c oxidase, cbb3-type, subunit I [K00404; EC 7.1.1.9]
- BM590_A0389: cytochrome c oxidase, cbb3-type, subunit II [K00405]
- BM590_A0388: CBB3-type cytochrome oxidase component [K00407]
- BM590_A0387: cytochrome c oxidase, cbb3-type, subunit III [K00406]
- BM590_B0484: Cytochrome D ubiquinol oxidase subunit I [K00425; EC 7.1.1.7]
- cydB (BM590_B0485): cytochrome d ubiquinol oxidase subunit II [K00426; EC 7.1.1.7]
- ybgT (BM590_B0486): ybgT protein [K00424; EC 7.1.1.7]
- BM590_A0954: type I secretion outer membrane protein, TolC family protein [K12340]
- BM590_A0793: polysaccharide export protein [K01991]
- BM590_B0387: plectin-1 [K01991]
